One subsystem of KBase model GCF_000165465.1, a genome-scale metabolic model of Halanaerobium praevalens DSM 2228: 3 reactions and 1 gene.
The model file names no subsystems; reactions are grouped by the subsystem or pathway that their identifiers have in BiGG, VMH, KEGG or MetaCyc, so a group may be only a fragment of its pathway.

1. ammonium-hydroxide:NADP+ oxidoreductase, EC 1.6.6.-, 1.7.1.15, 1.7.1.4
   3 NADH + 5 H+ + Nitrite => 2 H2O + 3 NAD + NH3  (cytosol)
   Genes: HPRAE_RS04575

2. Nitrite reductase (NAD(P)H), EC 1.7.1.4
   3 NADPH + 5 H+ + Nitrite => 2 H2O + 3 NADP + NH3  (cytosol)
   Genes: HPRAE_RS04575

3. carbonate hydro-lyase (carbon-dioxide-forming), EC 4.2.1.1
   H2O + CO2 => H+ + H2CO3  (cytosol)

Subsystem: Nitrogen metabolism